Pathway: C5-Branched dibasic acid metabolism - Candidatus Pantoea carbekii
KEGG pathway hhs00660
Organism: Candidatus Pantoea carbekii (Prokaryotes > Bacteria > Enterobacteria > Pantoea)
Genes are placed on KEGG's reference pathway by orthology. The organism may not use every step.
Class: Metabolism > Carbohydrate metabolism

## Isoleucine biosynthesis, pyruvate => 2-oxobutanoate (module M00535, partly present)
(1) Pyruvate => (R)-2-Methylmalate. Reaction R07399. No gene is listed for this step.
(2) (R)-2-Methylmalate <=> 2-Methylmaleate. (R)-2-Methylmalate <=> 2-Methylmaleate + H2O (R03896, EC 4.2.1.35). Catalysed by 3-isopropylmalate/(R)-2-methylmalate dehydratase large subunit: HHS_04890; 3-isopropylmalate/(R)-2-methylmalate dehydratase small subunit: leuD (HHS_04900).
(3) 2-Methylmaleate <=> D-erythro-3-Methylmalate. 2-Methylmaleate + H2O <=> D-erythro-3-Methylmalate (R03898, EC 4.2.1.35). Catalysed by 3-isopropylmalate/(R)-2-methylmalate dehydratase large subunit: HHS_04890; 3-isopropylmalate/(R)-2-methylmalate dehydratase small subunit: leuD.
(4) D-erythro-3-Methylmalate <=> 2-Oxobutanoate. 2-Oxobutanoate + CO2 + NADH + H+ <=> D-erythro-3-Methylmalate + NAD+ (R00994, EC 1.1.1.85). Catalysed by 3-isopropylmalate dehydrogenase: HHS_04880.

## Further reactions
  Pyruvate => (S)-2-Acetolactate. (S)-2-Acetolactate + CO2 <=> 2 Pyruvate (R00226, EC 2.2.1.6). Catalysed by acetolactate synthase I/II/III large subunit: ilvI (HHS_04860); acetolactate synthase I/III small subunit: HHS_04850.
  Itaconate <=> Itaconyl-CoA. ATP + Itaconate + CoA <=> ADP + Orthophosphate + Itaconyl-CoA (R02404, EC 6.2.1.5). Catalysed by succinyl-CoA synthetase alpha subunit: sucD (HHS_07490); succinyl-CoA synthetase beta subunit: sucC (HHS_07500).
